A KEGG organism pathway
Organism: Pectobacterium parmentieri WPP163 (Prokaryotes > Bacteria > Enterobacteria > Pectobacterium)
Derived from the reference map by orthology, which does not show that the pathway is active here.

Reactions:
  O-1-Alk-1-enyl-2-acyl-sn-glycero-3-phosphoethanolamine => 1-(1-Alkenyl)-sn-glycero-3-phosphoethanolamine. O-1-Alk-1-enyl-2-acyl-sn-glycero-3-phosphoethanolamine + H2O <=> 1-(1-Alkenyl)-sn-glycero-3-phosphoethanolamine + Carboxylate (R07379, EC 3.1.1.4). Catalysed by phospholipase A1/A2: Pecwa_4155.
  1-Radyl-2-acyl-sn-glycero-3-phosphocholine => 1-Organyl-2-lyso-sn-glycero-3-phosphocholine. 1-Radyl-2-acyl-sn-glycero-3-phosphocholine + H2O <=> 1-Organyl-2-lyso-sn-glycero-3-phosphocholine + Carboxylate (R07387, EC 3.1.1.4). Catalysed by phospholipase A1/A2: Pecwa_4155.

The pathway described above: Ether lipid metabolism - Pectobacterium parmentieri WPP163
KEGG pathway pwa00565
Class: Metabolism > Lipid metabolism
